Pathway: Xylene degradation - Streptococcus pyogenes M1 GAS (serotype M1)
KEGG pathway spy00622
Organism: Streptococcus pyogenes M1 GAS (serotype M1) (Prokaryotes > Bacteria > Bacilli > Streptococcus)
The steps and any description are KEGG's general ones. This genome's genes are matched to them by orthology.
Class: Metabolism > Xenobiotics biodegradation and metabolism

Reactions:
- 4-Methylcatechol => 2-Hydroxy-5-methyl-cis,cis-muconic semialdehyde. 4-Methylcatechol + Oxygen <=> 2-Hydroxy-5-methyl-cis,cis-muconic semialdehyde (R05295, EC 1.13.11.2). Catalysed by catechol 2,3-dioxygenase: SPy_2103.
- 2-Hydroxy-5-methyl-cis,cis-muconate <=> 2-Oxo-5-methyl-cis-muconate (R05389, EC 5.3.2.6). Catalysed by 4-oxalocrotonate tautomerase: SPy_1139.
- 2,3-Dihydroxytoluene => 2-Hydroxy-6-keto-2,4-heptadienoate. 2,3-Dihydroxytoluene + Oxygen <=> 2-Hydroxy-6-keto-2,4-heptadienoate (R04089, EC 1.13.11.2). Catalysed by catechol 2,3-dioxygenase: SPy_2103.
